One subsystem of Results_151012_ethanol_0.25_iMM904_NADcorrected_1127_FTHFLm (tlawrence3/Tasmanian-Devil), a genome-scale metabolic model of Saccharomyces cerevisiae S288C: 3 reactions and 3 genes.
The model file names no subsystems; reactions are grouped by the subsystem or pathway that their identifiers have in BiGG, VMH, KEGG or MetaCyc, so a group may be only a fragment of its pathway.

1. L-alanine transaminase, EC 2.6.1.2
   2_Oxoglutarate + L_Alanine <-> L_Glutamate + Pyruvate  (cytosol)
   Genes: ALT2

2. Aspartate transaminase, EC 2.6.1.1
   2_Oxoglutarate + L_Aspartate <-> L_Glutamate + Oxaloacetate  (cytosol)
   Genes: AAT2

3. R_ARGSSr
   L_Aspartate + ATP + L_Citrulline <-> AMP + N omega L Arginino succinate + H + Diphosphate  (cytosol)
   Genes: ARG1

Genes: ALT2, ARG1, AAT2

Subsystem: Alanine and Aspartate Metabolism